Murein Recycling in an organism or community that the file does not name
Subsystem of SRR9275364.asm1 (Gibbons-Lab/2021_microbiome_course_data), a genome-scale metabolic model of an organism or community that the file does not name. It holds 22 reactions and 9 genes.
The model file names no subsystems; reactions are grouped by the subsystem or pathway that their identifiers have in BiGG, VMH, KEGG or MetaCyc, so a group may be only a fragment of its pathway.

reaction | equation | compartment | EC | gene rule | PMID
D-alanine-D-alanine dipeptidase | D-Alanyl-D-alanine + H2O -> 2 D-Alanine | cytosol | 3.4.13.22 | k141_35_71 | -
L-alanyl-gamma-L-glutamate peptidase | L-alanine-L-glutamate + H2O -> L-Alanine + L-Glutamate | cytosol | 3.4.13.18 | - | -
Murein D,D-endopeptidase (murein3px4p) (periplasm) | H2O + Two disacharide linked murein units, tripeptide crosslinked tetrapeptide (A2pm->D-ala) (middle of chain) -> Two linked disacharide tetrapeptide and tripeptide murein units (uncrosslinked, middle of chain) | periplasm | - | - | -
Murein lytic transglycosylase (murein4p3p) (periplasm) | Two linked disacharide tetrapeptide and tripeptide murein units (uncrosslinked, middle of chain) -> N-Acetyl-D-glucosamine(anhydrous)N-Acetylmuramyl-tripeptide + N-Acetyl-D-glucosamine(anhydrous)N-Acetylmuramyl-tetrapeptide | periplasm | - | - | -
N-Acetyl-D-glucosamine(anhydrous)N-Acetylmuramyl-tripeptide amidase (periplasm) | N-Acetyl-D-glucosamine(anhydrous)N-Acetylmuramyl-tripeptide + H2O -> L-alanine-D-glutamate-meso-2,6-diaminoheptanedioate + N-Acetyl-D-glucosamine(anhydrous)N-Acetylmuramic acid | periplasm | - | - | -
Tripeptide (LalaDgluMdap) transport via ABC system (periplasm) | L-alanine-D-glutamate-meso-2,6-diaminoheptanedioate [periplasm] + ATP [cytosol] + H2O [cytosol] -> L-alanine-D-glutamate-meso-2,6-diaminoheptanedioate [cytosol] + ADP [cytosol] + H+ [cytosol] + Phosphate [cytosol] | several | - | k141_21_21 or (k141_21_21 and k141_21_52 and k141_47_141) or (k141_21_21 and k141_47_141 and k141_47_142) or (k141_21_52 and k141_21_54 and k141_47_141) or (k141_21_52 and k141_47_139 and k141_47_141) | -
UDP-N-acetylmuramate:L-alanyl-gamma-D-glutamyl-meso-diaminopimelate ligase | L-alanine-D-glutamate-meso-2,6-diaminoheptanedioate + ATP + UDP-N-acetylmuramate -> ADP + H+ + Phosphate + UDP-N-acetylmuramoyl-L-alanyl-D-gamma-glutamyl-meso-2,6-diaminopimelate | cytosol | - | k141_21_13 | -
GlcNAc-anhMurNAc transport in via proton symport (periplasm) | N-Acetyl-D-glucosamine(anhydrous)N-Acetylmuramic acid [periplasm] + H+ [periplasm] -> N-Acetyl-D-glucosamine(anhydrous)N-Acetylmuramic acid [cytosol] + H+ [cytosol] | several | - | - | -
N-Acetyl-D-glucosamine(anhydrous)N-Acetylmuramyl beta -1,4-N-acetylglucosaminidase | N-Acetyl-D-glucosamine(anhydrous)N-Acetylmuramic acid + H2O -> N-Acetyl-D-glucosamine + 1,6-anhydrous-N-Acetylmuramate | cytosol | - | k141_56_30 | -
N-acetylglucosamine kinase | N-Acetyl-D-glucosamine + ATP -> N-Acetyl-D-glucosamine 6-phosphate + ADP + H+ | cytosol | 2.7.1.59 | - | -
1,6-anhydrous-N-Acetylmuramate kinase | 1,6-anhydrous-N-Acetylmuramate + ATP + H2O -> N-acetylmuramate 6-phosphate + ADP + H+ | cytosol | - | - | -
GlcNAc-anhMurNAc tripeptide transport in via proton symport (periplasm) | N-Acetyl-D-glucosamine(anhydrous)N-Acetylmuramyl-tripeptide [periplasm] + H+ [periplasm] -> N-Acetyl-D-glucosamine(anhydrous)N-Acetylmuramyl-tripeptide [cytosol] + H+ [cytosol] | several | - | - | -
N-Acetyl-D-glucosamine(anhydrous)N-Acetylmuramyl-tripeptide beta -1,4-N-acetylglucosaminidase | N-Acetyl-D-glucosamine(anhydrous)N-Acetylmuramyl-tripeptide + H2O -> N-Acetyl-D-glucosamine + 1,6-anhydrous-N-Acetylmuramyl-tripeptide | cytosol | - | k141_56_30 | -
Anhydrous-N-Acetylmuramyl-tripeptide amidase | 1,6-anhydrous-N-Acetylmuramyl-tripeptide + H2O -> L-alanine-D-glutamate-meso-2,6-diaminoheptanedioate + 1,6-anhydrous-N-Acetylmuramate | cytosol | - | - | -
N-Acetyl-D-glucosamine(anhydrous)N-Acetylmuramyl-tetrapeptide amidase (periplasm) | N-Acetyl-D-glucosamine(anhydrous)N-Acetylmuramyl-tetrapeptide + H2O -> L-alanine-D-glutamate-meso-2,6-diaminoheptanedioate-D-alanine + N-Acetyl-D-glucosamine(anhydrous)N-Acetylmuramic acid | periplasm | - | - | -
Tetrapeptide (LalaDgluMdapDala) transport via ABC system (periplasm) | L-alanine-D-glutamate-meso-2,6-diaminoheptanedioate-D-alanine [periplasm] + ATP [cytosol] + H2O [cytosol] -> L-alanine-D-glutamate-meso-2,6-diaminoheptanedioate-D-alanine [cytosol] + ADP [cytosol] + H+ [cytosol] + Phosphate [cytosol] | several | - | k141_21_21 or (k141_21_21 and k141_21_52 and k141_47_141) or (k141_21_21 and k141_47_141 and k141_47_142) or (k141_21_52 and k141_21_54 and k141_47_141) or (k141_21_52 and k141_47_139 and k141_47_141) | -
UDP-N-acetylmuramate:L-alanyl-gamma-D-glutamyl-meso-diaminopimelate-D-alanine ligase | L-alanine-D-glutamate-meso-2,6-diaminoheptanedioate-D-alanine + ATP + UDP-N-acetylmuramate -> ADP + H+ + Phosphate + UDP-N-acetylmuramoyl-L-alanyl-D-gamma-glutamyl-meso-2,6-diaminopimelate-D-alanine | cytosol | - | k141_21_13 | -
UDP-N-acetylmuramoyl-L-alanyl-D-gamma-glutamyl-meso-2,6-diaminopimelate-D-alanine L,D-carboxypeptidase | H2O + UDP-N-acetylmuramoyl-L-alanyl-D-gamma-glutamyl-meso-2,6-diaminopimelate-D-alanine -> D-Alanine + UDP-N-acetylmuramoyl-L-alanyl-D-gamma-glutamyl-meso-2,6-diaminopimelate | cytosol | - | - | -
GlcNAc-anhMurNAc tetrapeptide transport in via proton symport (periplasm) | N-Acetyl-D-glucosamine(anhydrous)N-Acetylmuramyl-tetrapeptide [periplasm] + H+ [periplasm] -> N-Acetyl-D-glucosamine(anhydrous)N-Acetylmuramyl-tetrapeptide [cytosol] + H+ [cytosol] | several | - | - | -
N-Acetyl-D-glucosamine(anhydrous)N-Acetylmuramyl-tetrapeptide beta -1,4-N-acetylglucosaminidase | N-Acetyl-D-glucosamine(anhydrous)N-Acetylmuramyl-tetrapeptide + H2O -> N-Acetyl-D-glucosamine + 1,6-anhydrous-N-Acetylmuramyl-tetrapeptide | cytosol | - | k141_56_30 | -
Anhydrous-N-Acetylmuramyl-tetrapeptide amidase | 1,6-anhydrous-N-Acetylmuramyl-tetrapeptide + H2O -> L-alanine-D-glutamate-meso-2,6-diaminoheptanedioate-D-alanine + 1,6-anhydrous-N-Acetylmuramate | cytosol | - | - | -
Murein L,D-endopeptidase (murein5px3p) (periplasm) | H2O + Two disacharide linked murein units, pentapeptide corsslinked tripeptide (A2pm->A2pm) (middle of chain) -> Two linked disacharide pentapeptide and tripeptide murein units (uncrosslinked, middle of chain) | periplasm | - | - | -